Pathway: Biosynthesis of secondary metabolites - Arachis ipaensis (part 6 of 6)
KEGG pathway aip01110
Organism: Arachis ipaensis (Eukaryotes > Plants > Eudicots > Pea family)
Genes are placed on KEGG's reference pathway by orthology. The organism may not use every step.

Further reactions:
Kaempferol-3-O-galactoside <=> Kaempferol 3-O-beta-D-glucosylgalactoside. Kaempferol-3-O-galactoside + UDP-glucose <=> Kaempferol 3-O-beta-D-glucosylgalactoside + UDP (R08128, EC 2.4.1.-). Catalysed by flavonol-3-O-glucoside/galactoside glucosyltransferase: 107610559, 107610569, 107613915, 107614329, 107614535, 107619965, 107629806, 107634224, 107643187, 110262351.
cis-3,4-Leucopelargonidin <=> Dihydrokaempferol. cis-3,4-Leucopelargonidin + 2-Oxoglutarate + Oxygen <=> Dihydrokaempferol + Succinate + CO2 + H2O (R06540, EC 1.14.20.4). Catalysed by anthocyanidin synthase: LDOX.
cis-3,4-Leucopelargonidin <=> Afzelechin. cis-3,4-Leucopelargonidin + NADPH + H+ <=> Afzelechin + NADP+ + H2O (R06615, EC 1.17.1.3). Catalysed by leucoanthocyanidin reductase: 107643784.
Pelargonidin <=> Pelargonidin 3-O-glucoside. Pelargonidin + UDP-glucose <=> Pelargonidin 3-O-glucoside + UDP (R06534, EC 2.4.1.115). Catalysed by anthocyanidin 3-O-glucosyltransferase: 107631056.
Fe-coproporphyrin III <=> Coproporphyrin III. Fe-coproporphyrin III + 2 H+ <=> Coproporphyrin III + Fe2+ (R11329, EC 4.99.1.9). Catalysed by protoporphyrin/coproporphyrin ferrochelatase: 107606321, 107630898.
Aminofructose 6-phosphate <=> Iminoerythrose 4-phosphate. Aminofructose 6-phosphate + D-Ribose 5-phosphate <=> Iminoerythrose 4-phosphate + Sedoheptulose 7-phosphate (R06590, EC 2.2.1.1). Catalysed by transketolase: 107617710, 107625942.
Cadaverine <=> 5-Aminopentanal. Cadaverine + H2O + Oxygen <=> 5-Aminopentanal + Ammonia + Hydrogen peroxide (R06740, EC 1.4.3.21). Catalysed by primary-amine oxidase: 107613021, 107618244, 107618246, AO1, 107629396, 107629880, 107637855, 107639382, 107643313.
AMP <=> ADP. ADP + H2O <=> AMP + Orthophosphate (R00122, EC 3.6.1.5). Catalysed by apyrase: 107640592; apyrase: 107604923, 107604924, 107604925, 107623054.
AMP <=> ADP. ATP + AMP <=> 2 ADP (R00127, EC 2.7.4.3). Catalysed by adenylate kinase: 107605033, 107614092, 107625250, AMK2 (107629751), 107630043, 107631504, ADK (107648657); adenylate kinase: AAK6 (107608924).
AMP <=> IMP. AMP + H2O <=> IMP + Ammonia (R00181, EC 3.5.4.6). Catalysed by AMP deaminase: FAC1 (107625773), 107631917, 107639574.
IMP <=> 1-(5'-Phosphoribosyl)-5-formamido-4-imidazolecarboxamide. IMP + H2O <=> 1-(5'-Phosphoribosyl)-5-formamido-4-imidazolecarboxamide (R01127, EC 3.5.4.10). Catalysed by phosphoribosylaminoimidazolecarboxamide formyltransferase / IMP cyclohydrolase: 107623335.
IMP <=> Xanthosine 5'-phosphate. IMP + NAD+ + H2O <=> Xanthosine 5'-phosphate + NADH + H+ (R01130, EC 1.1.1.205). Catalysed by IMP dehydrogenase: 107605376.
Xanthosine 5'-phosphate <=> Xanthine. Xanthosine 5'-phosphate + Diphosphate <=> Xanthine + 5-Phospho-alpha-D-ribose 1-diphosphate (R02142, EC 2.4.2.8). Catalysed by hypoxanthine phosphoribosyltransferase: HGPT (107616627).
Xanthosine 5'-phosphate <=> Xanthosine. Xanthosine 5'-phosphate + H2O <=> Xanthosine + Orthophosphate (R02719, EC 3.1.3.5). Catalysed by 5'/3'-nucleotidase: 107613573, 107640314.
L-Asparagine <=> L-Aspartate. L-Asparagine + H2O <=> L-Aspartate + Ammonia (R00485, EC 3.5.1.1). Catalysed by L-asparaginase / beta-aspartyl-peptidase: 107605633, 107606394, 107623228, 107634844.
Sulfate <=> Adenylyl sulfate. ATP + Sulfate <=> Diphosphate + Adenylyl sulfate (R00529, EC 2.7.7.4). Catalysed by 3'-phosphoadenosine 5'-phosphosulfate synthase: 107616694, APS1 (107617875), 107635497.
L-Asparagine <=> L-Aspartate. ATP + L-Aspartate + L-Glutamine + H2O <=> AMP + Diphosphate + L-Asparagine + L-Glutamate (R00578, EC 6.3.5.4). Catalysed by asparagine synthase (glutamine-hydrolysing): 107605337, 107608886, 107617378, 107629702, 107647834, 110266222.
N-Acetylornithine <=> L-Ornithine. N-Acetylornithine + H2O <=> Acetate + L-Ornithine (R00669, EC 3.5.1.14, 3.5.1.16). Catalysed by acetylornithine deacetylase: 107642654; aminoacylase: 107622734, AQI (107639661).
(S)-Lactate <=> Pyruvate. (S)-Lactate + NAD+ <=> Pyruvate + NADH + H+ (R00703, EC 1.1.1.27). Catalysed by L-lactate dehydrogenase: 107629994, 107640213.
Ethanol <=> Acetaldehyde. Ethanol + NADP+ <=> Acetaldehyde + NADPH + H+ (R00746, EC 1.1.1.2). Catalysed by alcohol dehydrogenase (NADP+): 107625598, 107625599, 107625601, 107639405, 107639407.
Ethanol <=> Acetaldehyde. Ethanol + NAD+ <=> Acetaldehyde + NADH + H+ (R00754, EC 1.1.1.1). Catalysed by alcohol dehydrogenase: 107639541, 107644643; S-(hydroxymethyl)glutathione dehydrogenase / alcohol dehydrogenase: 107606167, 107606581, 107619054, 107625117, 107628796, 107629619, 107629621, 107629622, 107629623, 107629624, 107636995, 107647857, 110271089; alcohol dehydrogenase class-P: 107605969, 107613363, 107620518, 107622965, 107623830, 107625553, 107625554, 107643773.
5-Phosphoribosylamine <=> 5-Phospho-alpha-D-ribose 1-diphosphate. 5-Phosphoribosylamine + Diphosphate + L-Glutamate <=> L-Glutamine + 5-Phospho-alpha-D-ribose 1-diphosphate + H2O (R01072, EC 2.4.2.14). Catalysed by amidophosphoribosyltransferase: 107628827.
L-Leucine <=> 4-Methyl-2-oxopentanoate. L-Leucine + 2-Oxoglutarate <=> 4-Methyl-2-oxopentanoate + L-Glutamate (R01090, EC 2.6.1.42). Catalysed by branched-chain amino acid aminotransferase: 107606337, 107607080, 107626259, 107627996, 107642674.
Butanoyl-CoA <=> Crotonoyl-CoA. Butanoyl-CoA + FAD <=> FADH2 + Crotonoyl-CoA (R01175, EC 1.3.3.6, 1.3.8.7). Catalysed by acyl-CoA oxidase: ACX4, 107629802, 107629823, ACX2, 107642578; acyl-CoA dehydrogenase: IBR3 (107639030).
L-Asparagine <=> 3-Cyano-L-alanine. L-Asparagine <=> 3-Cyano-L-alanine + H2O (R01267, EC 3.5.5.4, 4.2.1.65). Catalysed by beta-cyano-L-alanine hydratase/nitrilase: NIT4.
alpha-D-Glucose <=> beta-D-Glucose (R01602, EC 5.1.3.3). Catalysed by aldose 1-epimerase: 107619079, 107623025, 107623026, 107624219, 107635318.
beta-D-Glucose <=> beta-D-Glucose 6-phosphate. ATP + beta-D-Glucose <=> ADP + beta-D-Glucose 6-phosphate (R01600, EC 2.7.1.1). Catalysed by hexokinase: HKL3, 107619525, HXK1, 107632476, 107643137, 107644441, HXK3.
alpha-D-Glucose <=> alpha-D-Glucose 6-phosphate. ATP + alpha-D-Glucose <=> ADP + alpha-D-Glucose 6-phosphate (R01786, EC 2.7.1.1). Catalysed by hexokinase: HKL3, 107619525, HXK1, 107632476, 107643137, 107644441, HXK3.
(S)-3-Hydroxybutanoyl-CoA <=> Acetoacetyl-CoA. (S)-3-Hydroxybutanoyl-CoA + NAD+ <=> Acetoacetyl-CoA + NADH + H+ (R01975, EC 1.1.1.35). Catalysed by enoyl-CoA hydratase/3-hydroxyacyl-CoA dehydrogenase: 107636178, MFP2, AIM1.
2-Hexaprenyl-3-methyl-5-hydroxy-6-methoxy-1,4-benzoquinone <=> Ubiquinone-6. 2-Hexaprenyl-3-methyl-5-hydroxy-6-methoxy-1,4-benzoquinone + S-Adenosyl-L-methionine <=> Ubiquinone-6 + S-Adenosyl-L-homocysteine (R02175, EC 2.1.1.64). Catalysed by polyprenyldihydroxybenzoate methyltransferase / 3-demethylubiquinol 3-O-methyltransferase: COQ3.
N-Acetylornithine <=> N-Acetyl-L-glutamate 5-semialdehyde. N-Acetylornithine + 2-Oxoglutarate <=> N-Acetyl-L-glutamate 5-semialdehyde + L-Glutamate (R02283, EC 2.6.1.11). Catalysed by acetylornithine aminotransferase: WIN1 (107618480).
Cinnamaldehyde <=> Cinnamoyl-CoA. Cinnamaldehyde + CoA + NADP+ <=> Cinnamoyl-CoA + NADPH + H+ (R02506, EC 1.2.1.44). Catalysed by cinnamoyl-CoA reductase: 107617648, 107618046.
(+)-Neomenthol <=> (-)-Menthone. (+)-Neomenthol + NADP+ <=> (-)-Menthone + NADPH + H+ (R02548, EC 1.1.1.208). Catalysed by (+)-neomenthol dehydrogenase: 107623133, 107624828, 107624830, 107624838, 107626611, 107628169, 107634964, 107634965, 107634966, 107634967, 107637074.
Prunasin <=> Mandelonitrile. Prunasin + H2O <=> Mandelonitrile + D-Glucose (R02558, EC 3.2.1.21). Catalysed by beta-glucosidase: BGLU42, 107613200, 107613506, 107623351, 107628996, 107628998, BGLU41, BGLU40; beta-glucosidase: 107604986, 107608667, 107609338, 107609749, 107622684, 107622685, 107638839; beta-glucosidase: 107637347, 107637358, 107638608, 107638610, 107644224.
Long-chain acyl-CoA <=> Long-chain fatty acid. Long-chain acyl-CoA + H2O <=> Long-chain fatty acid + CoA (R09450, EC 3.1.2.2). Catalysed by acyl-coenzyme A thioesterase 1/2/4: 107621346, 107634997.
Long-chain acyl-CoA <=> Wax ester (R09474, EC 2.3.1.20). Catalysed by diacylglycerol/phytol O-acyltransferase: 107604836, PES1.
Long-chain acyl-CoA <=> Long-chain alcohol. Long-chain acyl-CoA + 2 NADPH + 2 H+ <=> Long-chain alcohol + 2 NADP+ + CoA (R10104, EC 1.2.1.84). Catalysed by alcohol-forming fatty acyl-CoA reductase: 107605166, 107610394, 107610396, 107612395, 107613667, 107613816, 107613996, 107626194, 107627472, 107627956, 107628105, 107629319, 107632390, 107632583, 107634130, 107647526, 107648558.
Long-chain alcohol <=> Wax ester. Long-chain acyl-CoA + Long-chain alcohol <=> CoA + Wax ester (R13459, EC 2.3.1.75). Catalysed by long-chain-alcohol O-fatty-acyltransferase: 107616484.
Tropine <=> Tropinone. Tropine + NADP+ <=> Tropinone + NADPH + H+ (R02832, EC 1.1.1.206). Catalysed by tropinone reductase I: 107619362, 107629045, 107629073, 107631288, 107631293, 107631294, 107639396.
Prunasin <=> Amygdalin. Prunasin + D-Glucose <=> Amygdalin + H2O (R02985, EC 3.2.1.21). Catalysed by beta-glucosidase: BGLU42, 107613200, 107613506, 107623351, 107628996, 107628998, BGLU41, BGLU40; beta-glucosidase: 107604986, 107608667, 107609338, 107609749, 107622684, 107622685, 107638839; beta-glucosidase: 107637347, 107637358, 107638608, 107638610, 107644224.
(S)-3-Hydroxybutanoyl-CoA <=> Crotonoyl-CoA. (S)-3-Hydroxybutanoyl-CoA <=> Crotonoyl-CoA + H2O (R03026, EC 4.2.1.17). Catalysed by enoyl-CoA hydratase: ECHIA (107639255); enoyl-CoA hydratase/3-hydroxyacyl-CoA dehydrogenase: 107636178, MFP2, AIM1.
(S)-2-Methylbutanoyl-CoA <=> 2-Methylbut-2-enoyl-CoA. (S)-2-Methylbutanoyl-CoA + Acceptor <=> 2-Methylbut-2-enoyl-CoA + Reduced acceptor (R03172, EC 1.3.8.7). Catalysed by acyl-CoA dehydrogenase: IBR3.
Links (S)-2-Methylbutanoyl-CoA and CoA. (S)-2-Methylbutanoyl-CoA + Enzyme N6-(dihydrolipoyl)lysine <=> CoA + [Dihydrolipoyllysine-residue (2-methylpropanoyl)transferase] S-(2-methylbutanoyl)dihydrolipoyllysine (R03174, EC 2.3.1.168). Catalysed by 2-oxoisovalerate dehydrogenase E2 component (dihydrolipoyl transacylase): BCE2 (107638739).
Lathosterol <=> 5alpha-Cholest-8-en-3beta-ol (R03353, EC 5.3.3.5). Catalysed by cholestenol Delta-isomerase: HYD1.
(3Z)-Phytochromobilin <=> Biliverdin. (3Z)-Phytochromobilin + 2 Oxidized ferredoxin <=> Biliverdin + 2 Reduced ferredoxin (R03678, EC 1.3.7.4). Catalysed by phytochromobilin:ferredoxin oxidoreductase: HY2 (107609834).
5-Phosphoribosylamine <=> 5'-Phosphoribosylglycinamide. ATP + 5-Phosphoribosylamine + Glycine <=> ADP + Orthophosphate + 5'-Phosphoribosylglycinamide (R04144, EC 6.3.4.13). Catalysed by phosphoribosylamine---glycine ligase: PUR2 (107626355).
5'-Phosphoribosylglycinamide <=> 5'-Phosphoribosyl-N-formylglycinamide. 10-Formyltetrahydrofolate + 5'-Phosphoribosylglycinamide <=> Tetrahydrofolate + 5'-Phosphoribosyl-N-formylglycinamide (R04325, EC 2.1.2.2). Catalysed by phosphoribosylglycinamide formyltransferase: 107604753, 107643995.
5'-Phosphoribosyl-N-formylglycinamide <=> 2-(Formamido)-N1-(5'-phosphoribosyl)acetamidine. ATP + 5'-Phosphoribosyl-N-formylglycinamide + L-Glutamine + H2O <=> ADP + Orthophosphate + 2-(Formamido)-N1-(5'-phosphoribosyl)acetamidine + L-Glutamate (R04463, EC 6.3.5.3). Catalysed by phosphoribosylformylglycinamidine synthase: PUR4 (107612758).
1-(5-Phospho-D-ribosyl)-5-amino-4-imidazolecarboxylate <=> Aminoimidazole ribotide. 1-(5-Phospho-D-ribosyl)-5-amino-4-imidazolecarboxylate <=> Aminoimidazole ribotide + CO2 (R04209, EC 4.1.1.21). Catalysed by phosphoribosylaminoimidazole carboxylase: 107618371.
1-(5-Phospho-D-ribosyl)-5-amino-4-imidazolecarboxylate <=> 1-(5'-Phosphoribosyl)-5-amino-4-(N-succinocarboxamide)-imidazole. ATP + 1-(5-Phospho-D-ribosyl)-5-amino-4-imidazolecarboxylate + L-Aspartate <=> ADP + Orthophosphate + 1-(5'-Phosphoribosyl)-5-amino-4-(N-succinocarboxamide)-imidazole (R04591, EC 6.3.2.6). Catalysed by phosphoribosylaminoimidazole-succinocarboxamide synthase: 107606184, 107619864, 107623522, 107624680.
1-(5'-Phosphoribosyl)-5-amino-4-(N-succinocarboxamide)-imidazole <=> 1-(5'-Phosphoribosyl)-5-amino-4-imidazolecarboxamide. 1-(5'-Phosphoribosyl)-5-amino-4-(N-succinocarboxamide)-imidazole <=> Fumarate + 1-(5'-Phosphoribosyl)-5-amino-4-imidazolecarboxamide (R04559, EC 4.3.2.2). Catalysed by adenylosuccinate lyase: 107609122, 107612599.
1-(5'-Phosphoribosyl)-5-amino-4-imidazolecarboxamide <=> 1-(5'-Phosphoribosyl)-5-formamido-4-imidazolecarboxamide. 10-Formyltetrahydrofolate + 1-(5'-Phosphoribosyl)-5-amino-4-imidazolecarboxamide <=> Tetrahydrofolate + 1-(5'-Phosphoribosyl)-5-formamido-4-imidazolecarboxamide (R04560, EC 2.1.2.3). Catalysed by phosphoribosylaminoimidazolecarboxamide formyltransferase / IMP cyclohydrolase: 107623335.
(2S,3S)-3-Hydroxy-2-methylbutanoyl-CoA <=> 2-Methylbut-2-enoyl-CoA. (2S,3S)-3-Hydroxy-2-methylbutanoyl-CoA <=> 2-Methylbut-2-enoyl-CoA + H2O (R04204, EC 4.2.1.17). Catalysed by enoyl-CoA hydratase: ECHIA.
(-)-Jasmonic acid <=> Methyl jasmonate. S-Adenosyl-L-methionine + (-)-Jasmonic acid <=> S-Adenosyl-L-homocysteine + Methyl jasmonate (R05759, EC 2.1.1.141). Catalysed by jasmonate O-methyltransferase: JMT (107648590).
Divinyl chlorophyllide a <=> Chlorophyllide. Divinyl chlorophyllide a + NADPH + H+ <=> Chlorophyllide + NADP+ (R06272, EC 1.3.1.75). Catalysed by divinyl chlorophyllide a 8-vinyl-reductase: PCB2 (107622854).
Chlorophyllide <=> Protochlorophyllide. Chlorophyllide + NADP+ <=> Protochlorophyllide + NADPH + H+ (R03845, EC 1.3.1.33). Catalysed by protochlorophyllide reductase: 107613015, 107630085.
Protochlorophyllide <=> Divinylprotochlorophyllide. Divinylprotochlorophyllide + NADPH + H+ <=> Protochlorophyllide + NADP+ (R06896, EC 1.3.1.75). Catalysed by divinyl chlorophyllide a 8-vinyl-reductase: PCB2.
Chlorophyllide <=> Chlorophyll a. Chlorophyll a + H2O <=> Chlorophyllide + Phytol (R05618, EC 3.1.1.14). Catalysed by chlorophyllase: 107626511, CLH1 (107645208).
Chlorophyll a <=> Pheophytin a. Chlorophyll a + 2 H+ <=> Pheophytin a + Magnesium cation (R08584, EC 4.99.1.10). Catalysed by magnesium dechelatase: 107605991, 107618299, 107642980.
Chlorophyllide <=> Chlorophyll a. Chlorophyllide + Phytyl diphosphate <=> Chlorophyll a + Diphosphate (R06284, EC 2.5.1.62). Catalysed by chlorophyll/bacteriochlorophyll a synthase: 107625774, G4 (107625777), 107639575.
Chlorophyllide <=> 7(1)-Hydroxychlorophyllide a. Chlorophyllide + Oxygen + NADPH + H+ <=> 7(1)-Hydroxychlorophyllide a + H2O + NADP+ (R08203, EC 1.14.13.122). Catalysed by chlorophyllide a oxygenase: CH1 (107609200).
7(1)-Hydroxychlorophyllide a <=> Chlorophyllide b. 7(1)-Hydroxychlorophyllide a + Oxygen + NADPH + H+ <=> Chlorophyllide b + 2 H2O + NADP+ (R08204, EC 1.14.13.122). Catalysed by chlorophyllide a oxygenase: CH1.
Chlorophyllide b <=> Chlorophyll b. Chlorophyllide b + Phytyl diphosphate <=> Chlorophyll b + Diphosphate (R09067, EC 2.5.1.62). Catalysed by chlorophyll/bacteriochlorophyll a synthase: 107625774, G4, 107639575.
Chlorophyll b <=> 7(1)-Hydroxychlorophyll a. 7(1)-Hydroxychlorophyll a + NAD+ <=> Chlorophyll b + NADH + H+ (R09069, EC 1.1.1.294). Catalysed by chlorophyll(ide) b reductase: NOL (107613437), NYC1 (107644375).
7(1)-Hydroxychlorophyll a <=> Chlorophyll a. 7(1)-Hydroxychlorophyll a + 2 Reduced ferredoxin + 2 H+ <=> Chlorophyll a + 2 Oxidized ferredoxin + H2O (R09071, EC 1.17.7.2). Catalysed by 7-hydroxymethyl chlorophyll a reductase: HCAR (107613162), 107625360.
Chlorophyll b <=> 7(1)-Hydroxychlorophyll a. 7(1)-Hydroxychlorophyll a + NADP+ <=> Chlorophyll b + NADPH + H+ (R09070, EC 1.1.1.294). Catalysed by chlorophyll(ide) b reductase: NOL, NYC1.
Chlorophyllide b <=> Chlorophyll b. Chlorophyll b + H2O <=> Chlorophyllide b + Phytol (R09068, EC 3.1.1.14). Catalysed by chlorophyllase: 107626511, CLH1.
7(1)-Hydroxychlorophyllide a <=> Chlorophyllide b. 7(1)-Hydroxychlorophyllide a + NAD+ <=> Chlorophyllide b + NADH + H+ (R08914, EC 1.1.1.294). Catalysed by chlorophyll(ide) b reductase: NOL, NYC1.
7(1)-Hydroxychlorophyllide a <=> Chlorophyllide b. 7(1)-Hydroxychlorophyllide a + NADP+ <=> Chlorophyllide b + NADPH + H+ (R08915, EC 1.1.1.294). Catalysed by chlorophyll(ide) b reductase: NOL, NYC1.
Chlorophyllide <=> Pheophorbide a. Chlorophyllide + 2 H+ <=> Pheophorbide a + Magnesium cation (R09033, EC 4.99.1.10). Catalysed by magnesium dechelatase: 107605991, 107618299, 107642980.
Pheophorbide a <=> Red chlorophyll catabolite. Pheophorbide a + 2 Reduced ferredoxin + 2 H+ + Oxygen <=> Red chlorophyll catabolite + 2 Oxidized ferredoxin (R08921, EC 1.14.15.17). Catalysed by pheophorbide a oxygenase: ACD1 (107629280).
Bacteriochlorophyllide a <=> Geranylgeranyl bacteriochlorophyllide a. Geranylgeranyl diphosphate + Bacteriochlorophyllide a <=> Geranylgeranyl bacteriochlorophyllide a + Diphosphate (R11514, EC 2.5.1.133). Catalysed by chlorophyll/bacteriochlorophyll a synthase: 107625774, G4, 107639575.
Divinyl chlorophyllide a <=> Divinylprotochlorophyllide. Divinyl chlorophyllide a + NADP+ <=> Divinylprotochlorophyllide + NADPH + H+ (R06286, EC 1.3.1.33). Catalysed by protochlorophyllide reductase: 107613015, 107630085.
(-)-Epiafzelechin <=> Pelargonidin. (-)-Epiafzelechin + 2 NADP+ <=> Pelargonidin + 2 NADPH + H+ (R06541, EC 1.3.1.77). Catalysed by anthocyanidin reductase: BAN (107626250).
(-)-Epicatechin <=> Cyanidin. (-)-Epicatechin + 2 NADP+ <=> Cyanidin + 2 NADPH + H+ (R06542, EC 1.3.1.77). Catalysed by anthocyanidin reductase: BAN.
Cyanidin <=> Leucocyanidin. Cyanidin + Succinate + CO2 + 2 H2O <=> Leucocyanidin + 2-Oxoglutarate + Oxygen + H+ (R05036, EC 1.14.20.4). Catalysed by anthocyanidin synthase: LDOX.
Leucocyanidin <=> Taxifolin. Leucocyanidin + 2-Oxoglutarate + Oxygen <=> Taxifolin + Succinate + CO2 + H2O (R05723, EC 1.14.20.4). Catalysed by anthocyanidin synthase: LDOX.
Leucocyanidin <=> (+)-Catechin. Leucocyanidin + NADPH + H+ <=> (+)-Catechin + NADP+ + H2O (R06532, EC 1.17.1.3). Catalysed by leucoanthocyanidin reductase: 107643784.
Cyanidin <=> Cyanidin 3-O-glucoside. Cyanidin + UDP-glucose <=> Cyanidin 3-O-glucoside + UDP (R06535, EC 2.4.1.115). Catalysed by anthocyanidin 3-O-glucosyltransferase: 107631056.
(-)-Epigallocatechin <=> Delphinidin. (-)-Epigallocatechin + 2 NADP+ <=> Delphinidin + 2 NADPH + H+ (R06543, EC 1.3.1.77). Catalysed by anthocyanidin reductase: BAN.
Delphinidin <=> Leucodelphinidin. Delphinidin + Succinate + CO2 + 2 H2O <=> Leucodelphinidin + 2-Oxoglutarate + Oxygen + H+ (R05037, EC 1.14.20.4). Catalysed by anthocyanidin synthase: LDOX.
Leucodelphinidin <=> (+)-Gallocatechin. Leucodelphinidin + NADPH + H+ <=> (+)-Gallocatechin + NADP+ + H2O (R06533, EC 1.17.1.3). Catalysed by leucoanthocyanidin reductase: 107643784.
Delphinidin <=> Delphinidin 3-O-glucoside. Delphinidin + UDP-glucose <=> Delphinidin 3-O-glucoside + UDP (R06536, EC 2.4.1.115). Catalysed by anthocyanidin 3-O-glucosyltransferase: 107631056.
Lathosterol <=> 7-Dehydrocholesterol. Lathosterol + 2 Ferrocytochrome b5 + Oxygen + 2 H+ <=> 7-Dehydrocholesterol + 2 Ferricytochrome b5 + 2 H2O (R07215, EC 1.14.19.20). Catalysed by Delta7-sterol 5-desaturase: 107623531, 107637475.
1,7-Dimethylxanthine <=> 1,7-Dimethyluric acid. 1,7-Dimethylxanthine + Oxygen + H2O <=> 1,7-Dimethyluric acid + Hydrogen peroxide (R07977, EC 1.17.3.2). Catalysed by xanthine dehydrogenase/oxidase: 107610263, 107624665.
Primary fluorescent chlorophyll catabolite <=> Red chlorophyll catabolite. Primary fluorescent chlorophyll catabolite + 2 Oxidized ferredoxin <=> Red chlorophyll catabolite + 2 Reduced ferredoxin + 2 H+ (R09032, EC 1.3.7.12). Catalysed by red chlorophyll catabolite reductase: ACD2 (107608673).
Long-chain aldehyde <=> Alkane. Long-chain aldehyde <=> Alkane + CO (R09466, EC 4.1.99.5). Catalysed by aldehyde decarbonylase: 107605303, 107610850, 107618742.
(2E,6E)-Farnesol <=> trans,trans-Farnesyl phosphate. (2E,6E)-Farnesol + CTP <=> trans,trans-Farnesyl phosphate + CDP (R09849, EC 2.7.1.216). Catalysed by farnesol kinase: FOLK (107648557).
(+)-Secoisolariciresinol <=> (-)-Lariciresinol. (+)-Secoisolariciresinol + NADP+ <=> (-)-Lariciresinol + NADPH + H+ (R10228, EC 1.23.1.4). Catalysed by pinoresinol/lariciresinol reductase: 107622394, 107624243, 107641612, 107642385, 107642387.
(-)-Lariciresinol <=> (-)-Pinoresinol. (-)-Lariciresinol + NADP+ <=> (-)-Pinoresinol + NADPH + H+ (R10227, EC 1.23.1.3). Catalysed by pinoresinol/lariciresinol reductase: 107622394, 107624243, 107641612, 107642385, 107642387.
(2E,6E)-Farnesol <=> 2-trans,6-trans-Farnesal. (2E,6E)-Farnesol + NAD+ <=> 2-trans,6-trans-Farnesal + NADH + H+ (R10412, EC 1.1.1.354). Catalysed by NAD+-dependent farnesol dehydrogenase: FLDH (107605825).
Very-long-chain (3R)-3-hydroxyacyl-CoA <=> Very-long-chain 3-oxoacyl-CoA. Very-long-chain (3R)-3-hydroxyacyl-CoA + NADP+ <=> Very-long-chain 3-oxoacyl-CoA + NADPH + H+ (R10826, EC 1.1.1.330). Catalysed by 17beta-estradiol 17-dehydrogenase / very-long-chain 3-oxoacyl-CoA reductase: 107622240, KCR1 (107623429), 107624244, 107633899.
Very-long-chain (3R)-3-hydroxyacyl-CoA <=> Very-long-chain trans-2,3-dehydroacyl-CoA. Very-long-chain (3R)-3-hydroxyacyl-CoA <=> Very-long-chain trans-2,3-dehydroacyl-CoA + H2O (R10827, EC 4.2.1.134). Catalysed by very-long-chain (3R)-3-hydroxyacyl-CoA dehydratase: 107629135, 107633062, 107640978, PAS2 (107642273).
Very-long-chain trans-2,3-dehydroacyl-CoA <=> Very-long-chain acyl-CoA. Very-long-chain acyl-CoA + NADP+ <=> Very-long-chain trans-2,3-dehydroacyl-CoA + NADPH + H+ (R10828, EC 1.3.1.93). Catalysed by very-long-chain enoyl-CoA reductase: CER10 (107609317).
Bacteriochlorophyll a <=> Geranylgeranyl bacteriochlorophyllide a. Bacteriochlorophyll a + 3 NADP+ <=> Geranylgeranyl bacteriochlorophyllide a + 3 NADPH + 3 H+ (R11226, EC 1.3.1.111). Catalysed by geranylgeranyl diphosphate/geranylgeranyl-bacteriochlorophyllide a reductase: 107608565, 107633107.
Dihydro-4-coumaroyl-CoA <=> Phloretin. Dihydro-4-coumaroyl-CoA + 3 Malonyl-CoA <=> Phloretin + 4 CoA + 3 CO2 (R12117, EC 2.3.1.74). Catalysed by chalcone synthase: 107604885, 107605370, 107605371, 107623037, 107629529, 107636081, 107638244, 107638245, 107638892, 107638894, 107638895, 107638896, 107638897, 107638898, 107638900, 107638902, 107638906, 107638908, 107638914, 107638915, 107638918, 107638919, 107638921, 107638922, 107638923, 107638929, 110270923.
Phloretin <=> Phlorizin. UDP-glucose + Phloretin <=> UDP + Phlorizin (R12088, EC 2.4.1.357). Catalysed by phlorizin synthase: 107645049.
9-Hydroxy-12-oxo-10(E),15(Z)-octadecadienoic acid <=> 9-Hydroxy-12-oxo-15(Z)-octadecenoic acid. 9-Hydroxy-12-oxo-10(E),15(Z)-octadecadienoic acid + NADPH + H+ <=> 9-Hydroxy-12-oxo-15(Z)-octadecenoic acid + NADP+ (R12141, EC 1.3.1.-). Catalysed by chloroplastic oxoene reductase: 107629758.
Links (11R)-Carlactonoic acid and (11R)-Methyl carlactonoate. (11R)-Carlactonoic acid + S-Adenosyl-L-methionine <=> (11R)-Methyl carlactonoate + S-Adenosyl-L-homocysteine (R13561, EC 2.1.1.-). Catalysed by carlactonoate methyltransferase: 107641921.
UDP-glucose <=> D-Glucose 1-phosphate. UDP-glucose + H2O <=> UMP + D-Glucose 1-phosphate (R00287, EC 3.6.1.9). Catalysed by ectonucleotide pyrophosphatase/phosphodiesterase family member 1/3: 107630644, 107644489.
UDP-glucose <=> D-Glucose 1-phosphate. UTP + D-Glucose 1-phosphate <=> Diphosphate + UDP-glucose (R00289, EC 2.7.7.64, 2.7.7.9). Catalysed by UTP--glucose-1-phosphate uridylyltransferase: 107625109, 107631410; UDP-sugar pyrophosphorylase: USP (107606001).
UDP-glucose <=> Amylose. UDP-glucose + Amylose <=> UDP + Amylose (R00292, EC 2.4.1.242). Catalysed by granule-bound starch synthase: 107617870, 107624325.
D-Fructose <=> D-Fructose 6-phosphate. ATP + D-Fructose <=> ADP + D-Fructose 6-phosphate (R00760, EC 2.7.1.1, 2.7.1.4). Catalysed by hexokinase: HKL3, 107619525, HXK1, 107632476, 107643137, 107644441, HXK3; fructokinase: 107609403, 107613172, 107615758, 107616808, 107637022, 107644754.
UDP-glucose <=> Sucrose 6'-phosphate. UDP-glucose + D-Fructose 6-phosphate <=> UDP + Sucrose 6'-phosphate (R00766, EC 2.4.1.14). Catalysed by sucrose-phosphate synthase: SPS3F (107638448), SPS1F (107640447).
Sucrose 6'-phosphate <=> Sucrose. Sucrose 6'-phosphate + H2O <=> Sucrose + Orthophosphate (R00805, EC 3.1.3.24). Catalysed by sucrose-6-phosphatase: 107623437, 107626301.
Sucrose <=> D-Fructose. Sucrose + H2O <=> D-Fructose + D-Glucose (R00801, EC 3.2.1.20, 3.2.1.26). Catalysed by alpha-glucosidase: 107636098, 107638958, 107639103; beta-fructofuranosidase: 107606566, 107614361, 107618360, 107619609, 107628609, 107629727, 107643036, 107647031.
Sucrose <=> UDP-glucose. UDP-glucose + D-Fructose <=> UDP + Sucrose (R00806, EC 2.4.1.13). Catalysed by sucrose synthase: 107630591, 107631415, 107638421, 107644054, SUS3 (107645662).
UDP-glucose <=> alpha,alpha'-Trehalose 6-phosphate. UDP-glucose + alpha-D-Glucose 6-phosphate <=> UDP + alpha,alpha'-Trehalose 6-phosphate (R02737, EC 2.4.1.15). Catalysed by trehalose 6-phosphate synthase/phosphatase: TPS1 (107612902), TPS5 (107617769), TPS7 (107630037), 107631459, ATTPS6 (107631795), 107632149, 107632363, 107641824, 107643377, 107643945.
alpha,alpha'-Trehalose 6-phosphate <=> alpha,alpha-Trehalose. alpha,alpha'-Trehalose 6-phosphate + H2O <=> alpha,alpha-Trehalose + Orthophosphate (R02778, EC 3.1.3.12). Catalysed by trehalose 6-phosphate phosphatase: 107606134, 107608252, 107608353, 107624416, 107627061, 107629726, 107631101, 107643035; trehalose 6-phosphate synthase/phosphatase: TPS1, TPS5, TPS7, 107631459, ATTPS6, 107632149, 107632363, 107641824, 107643377, 107643945.
Links UDP-glucose and UDP-6-sulfoquinovose. UDP-glucose + Sulfite <=> UDP-6-sulfoquinovose + H2O (R05775, EC 3.13.1.1). Catalysed by UDP-sulfoquinovose synthase: SQD1 (107625319).
(S)-3-Methyl-2-oxopentanoic acid + Enzyme N6-(lipoyl)lysine <=> [Dihydrolipoyllysine-residue (2-methylpropanoyl)transferase] S-(2-methylbutanoyl)dihydrolipoyllysine + CO2 (R04225, EC 1.2.4.4). Catalysed by 2-oxoisovalerate dehydrogenase E1 component subunit alpha: 107623646; 2-oxoisovalerate dehydrogenase E1 component subunit beta: 107625595, 107644312.
Prephytoene diphosphate <=> all-trans-Phytoene + Diphosphate (R07270, EC 2.5.1.32). Catalysed by 15-cis-phytoene synthase: 107608933, 107608999, 107638455.
Episterol + 2 Ferrocytochrome b5 + Oxygen + 2 H+ <=> 5,7,24(28)-Ergostatrienol + 2 Ferricytochrome b5 + 2 H2O (R07505). Catalysed by Delta7-sterol 5-desaturase: 107623531, 107637475.
Enzyme N6-(dihydrolipoyl)lysine + NAD+ <=> Enzyme N6-(lipoyl)lysine + NADH + H+ (R07618, EC 1.8.1.4). Catalysed by dihydrolipoyl dehydrogenase: LPD1, MTLPD2.

Other genes on the map:
107638036: LOW QUALITY PROTEIN: pyruvate, phosphate dikinase, chloroplastic-like [K01006; EC 2.7.9.1]
107638050: pyruvate, phosphate dikinase, chloroplastic [K01006; EC 2.7.9.1]
107623050: pyruvate decarboxylase 1 [K01568; EC 4.1.1.1]
107625783: pyruvate decarboxylase 2 isoform X2 [K01568; EC 4.1.1.1]
107639705: pyruvate decarboxylase 2 [K01568; EC 4.1.1.1]
107607547: N-carbamoylputrescine amidase-like [K12251; EC 3.5.1.53]
NLP1 (107625660): N-carbamoylputrescine amidase [K12251; EC 3.5.1.53]
BAS1 (107624208): cytochrome P450 734A1 [K15639; EC 1.14.-.-]
107605488: LOW QUALITY PROTEIN: cytochrome P450 711A1-like [K20771; EC 1.14.-.-]
107606305: cytochrome P450 711A1 [K20771; EC 1.14.-.-]
107624114: gamma-glutamyl peptidase 5 [K22314; EC 3.4.19.16]
107631057: gamma-glutamyl peptidase 5 [K22314; EC 3.4.19.16]
107641548: gamma-glutamyl peptidase 3 [K22314; EC 3.4.19.16]

Modules complete in this genome:
Lysine biosynthesis, DAP aminotransferase pathway, aspartate => lysine (M00527)
Tocopherol/tocotorienol biosynthesis, homogentisate + phytyl/geranylgeranyl-PP => tocopherol/tocotorienol (M00112)
Jasmonic acid biosynthesis (M00113)
Valine/isoleucine biosynthesis, pyruvate => valine / 2-oxobutanoate => isoleucine (M00019)
Cysteine biosynthesis, serine => cysteine (M00021)
Shikimate pathway, phosphoenolpyruvate + erythrose-4P => chorismate (M00022)
Tryptophan biosynthesis, chorismate => tryptophan (M00023)
Riboflavin biosynthesis, plants and bacteria, GTP => riboflavin/FMN/FAD (M00125)
Ethylene biosynthesis, methionine => ethylene (M00368)
C10-C20 isoprenoid biosynthesis, bacteria (M00364)
C10-C20 isoprenoid biosynthesis, plants (M00366)
Histidine biosynthesis, PRPP => histidine (M00026)
Tyrosine biosynthesis, chorismate => arogenate => tyrosine (M00040)
Flavanone biosynthesis, phenylalanine => naringenin (M00137)
Monolignol biosynthesis, phenylalanine/tyrosine => monolignol (M00039)
Castasterone biosynthesis, plants, campesterol => castasterone (M00371)
Glyoxylate cycle (M00012)
Abscisic acid biosynthesis, plants, 9'-cis-neoxanthin/9-cis-violaxanthin => abscisic acid (M00372)
Ascorbate biosynthesis, plants, fructose-6P => ascorbate (M00114)
Threonine biosynthesis, aspartate => homoserine => threonine (M00018)
C5 isoprenoid biosynthesis, mevalonate pathway (M00095)
C5 isoprenoid biosynthesis, non-mevalonate pathway (M00096)
Lycopene biosynthesis, geranylgeranyl-PP => lycopene (M00097)
Photorespiration (M00532)
Leucine biosynthesis, 2-oxoisovalerate => 2-oxoisocaproate (M00432)
Phenylalanine biosynthesis, chorismate => arogenate => phenylalanine (M00910)
Gibberellin A12 biosynthesis, plants, GAPP => GA12 (M00927)
Flavanone biosynthesis, p-coumaroyl-CoA => liquiritigenin (M00940)
Phytosterol biosynthesis, squalene 2,3-epoxide => campesterol/sitosterol (M00917)
Phylloquinone biosynthesis, chorismate (+ phytyl-PP) => phylloquinol (M00932)
Plastoquinone biosynthesis, homogentisate + solanesyl-PP => plastoquinol (M00933)
Isoflavone biosynthesis, liquiritigenin/naringenin => daidzein/genistein (M00941)
Pterocarpan biosynthesis, daidzein => medicarpin (M00942)
Gibberellin A4/A1 biosynthesis, plants, GA12/GA53 => GA4/GA1 (M00928)
Lutein biosynthesis, plants, lycopene => lutein (M01040)
Xanthophyll cycle (M01046)
Zeaxanthin biosynthesis, lycopene => beta-carotene => zeaxanthin (M01045)
